Pathway: Sulfur relay system - Salinarchaeum sp. IM2453
KEGG pathway saim04122
Organism: Salinarchaeum sp. IM2453 (Prokaryotes > Archaea > Methanobacteriota > Salinarchaeum)
The steps and any description are KEGG's general ones. This genome's genes are matched to them by orthology.
Class: Genetic Information Processing > Folding, sorting and degradation

Ubiquitin and ubiquitin-like proteins (Ubls) are signalling messengers that control many cellular functions, such as cell proliferation, apoptosis, and DNA repair. It is suggested that Ub-protein modification evolved from prokaryotic sulfurtransfer systems. Molybdenum cofactor (Moco) and thiamin are sulfur-containing cofactors whose biosynthesis includes a key sulfur transfer step that uses unique sulfur carrier proteins, MoaD and ThiS. Ubiquitin, MoaD, and ThiS are all structurally related proteins whose C-termini are activated through adenylation by homologous E1-like enzymes. s2T biosynthesis may share similar chemistry with Moco and thiamin synthesis. In Saccharomyces cerevisiae, Urm1 and Uba4 function as part of a ubl protein conjugation system, though they have sequence homology to bacterial sulfur-transfer enzymes and the ability to function in sulfur transfer.

Interactions and regulation (reference wiring, genes placed by orthology)
- K0C01_09955 [moaD] activates K0C01_03720 [MOCS2B].

Genes
- K0C01_08865: sulfurtransferase [K01011; EC 2.8.1.1, 2.8.1.2]
- K0C01_10610: sulfurtransferase [K01011; EC 2.8.1.1, 2.8.1.2]
- K0C01_03720: molybdopterin synthase [K03635; EC 2.8.1.12]
- moaA (K0C01_08245): GTP 3',8-cyclase MoaA [K03639; EC 4.1.99.22]
- K0C01_09955: MoaD/ThiS family protein [K03636]
- moaC (K0C01_09095): cyclic pyranopterin monophosphate synthase MoaC [K03637; EC 4.6.1.17]
- K0C01_10785: molybdenum cofactor biosynthesis protein MoaB [K03638; EC 2.7.7.75]
- K0C01_07595: hypothetical protein [K03154]
